One subsystem of Path2Models BMID000000140553, a genome-scale metabolic model of Bacillus megaterium (strain ATCC 12872 / QMB1551): 2 reactions and 10 genes.
The model assigns no subsystems; reactions are grouped by the KEGG pathway of their KEGG reaction, so a group may be only a fragment of its pathway. Arrows are two-way because the pipeline did not curate directions.

- 2 H(+) + urea + H2O ⇌ CO(2) + 2 NH4(+) in the intracellular. Urea amidohydrolase (EC 3.5.1.5), encoded by BMQ_2960 or BMQ_2961 or BMQ_2962 or MetaCyc_GHSY_2960_MONOMER or MetaCyc_GHSY_2961_MONOMER or MetaCyc_GHSY_2962_MONOMER.
- 3 H(+) + urea-1-carboxylate + H2O ⇌ 2 CO(2) + 2 NH4(+) in the intracellular. urea-1-carboxylate amidohydrolase (EC 3.5.1.54), encoded by MetaCyc_GHSY_959_MONOMER or MetaCyc_GHSY_960_MONOMER or MetaCyc_GHSY_2488_MONOMER or MetaCyc_GHSY_2489_MONOMER.

Subsystem: Atrazine degradation